Alternate carbon metabolism in Saccharomyces cerevisiae S288C
Subsystem of Model Exported from COBRA Toolbox (hongzhonglu/yeast_GEM_multi_omics_analysis), a genome-scale metabolic model of Saccharomyces cerevisiae S288C. It holds 11 reactions and 4 genes.

1. D-arabinose 1-dehydrogenase (NAD)
   D-arabinose + NAD => D-arabinono-1,4-lactone + H+ + NADH  (cytoplasm)
   Genes: ARA2

2. D-arabinono-1,4-lactone oxidase
   D-arabinono-1,4-lactone + oxygen => dehydro-D-arabinono-1,4-lactone + H+ + hydrogen peroxide  (cytoplasm)
   Genes: ALO1
   Note: model.S(601,283) curated (PR #222) | rxnDirection curated (PR #227)

3. Fatty aldehyde dehydrogenase HFD1 (EC 1.2.1.3)
   H2O + NAD + trans-3-Chloroallyl aldehyde <=> 2 H+ + NADH + trans-3-Chloroacrylic acid  (cytoplasm)
   Genes: HFD1
   Note: added after new annotation (PR #142) | model.S(942,3664) curated (PR #222) | model.S(947,3664) curated (PR #222)

4. Fatty aldehyde dehydrogenase HFD1 (EC 1.2.1.3)
   H2O + NAD + cis-3-Chloroallyl aldehyde <=> 2 H+ + NADH + cis-3-Chloroacrylic acid  (cytoplasm)
   Genes: HFD1
   Note: added after new annotation (PR #142) | model.S(942,3665) curated (PR #222) | model.S(947,3665) curated (PR #222)

5. Chloroacetaldehyde:NAD+ oxidoreductase
   H2O + NAD + Chloroacetaldehyde <=> 2 H+ + NADH + Chloroacetic acid  (cytoplasm)
   Genes: HFD1
   Note: added after new annotation (PR #142) | model.S(601,3666) curated (PR #222)

6. Aldehyde:NAD+ oxidoreductase
   H2O + NAD + Perillyl aldehyde <=> 2 H+ + NADH + Perillic acid  (cytoplasm)
   Genes: HFD1
   Note: added after new annotation (PR #142) | model.S(601,3667) curated (PR #222)

7. beta-glucosidase (methyl-alpha-D-glucoside)
   H2O + methyl alpha-D-glucopyranoside <=> D-glucose + methanol  (cytoplasm)

8. arabinose reductase (D-arabinose)
   D-arabinose + H+ + NADPH => NADP(+) + D-arabinitol  (cytoplasm)
   Note: added after the Biolog update (PR #149); D-arabinose_C Source

9. D-arabinose 1-dehydrogenase (NADP)
   D-arabinose + NADP(+) => D-arabinono-1,4-lactone + H+ + NADPH  (cytoplasm)
   Genes: ARA1

10. Carboxylic ester hydrolases
   acetate + H+ + Hydroquinone => H2O + 4-hydroxyphenyl acetate  (cytoplasm)
   Note: metabolites observed in metabolomics data (PR #156)

11. 3-oxopropanoate carboxy-lyase
   H+ + 3-oxopropanoate => acetaldehyde + CO2  (cytoplasm)
   Note: metabolites observed in metabolomics data (PR #156)

Genes: ALO1, ARA2, ARA1, HFD1